# Metabolic pathways - Methylorubrum extorquens CM4 (part 4 of 9)
KEGG pathway mch01100
Organism: Methylorubrum extorquens CM4 (Prokaryotes > Bacteria > Alphaproteobacteria > Methylorubrum)
Derived from the reference map by orthology, which does not show that the pathway is active here.

beta-Oxidation (module M00087, partly present)
(27) (S)-3-Hydroxybutanoyl-CoA <=> Acetoacetyl-CoA. (S)-3-Hydroxybutanoyl-CoA + NAD+ <=> Acetoacetyl-CoA + NADH + H+ (R01975, EC 1.1.1.35). Catalysed by 3-hydroxyacyl-CoA dehydrogenase / enoyl-CoA hydratase / 3-hydroxybutyryl-CoA epimerase: Mchl_3565.
(28) Acetoacetyl-CoA <=> Acetyl-CoA. 2 Acetyl-CoA <=> CoA + Acetoacetyl-CoA (R00238, EC 2.3.1.9). Catalysed by acetyl-CoA C-acetyltransferase: Mchl_3568, Mchl_3777.

Ethylmalonyl pathway (module M00373, partly present)
(1) Acetyl-CoA <=> Acetoacetyl-CoA. Reaction R00238 (Mchl_3568, Mchl_3777), as in step 28 of module M00087.
(2) Acetoacetyl-CoA <=> (R)-3-Hydroxybutanoyl-CoA. (R)-3-Hydroxybutanoyl-CoA + NADP+ <=> Acetoacetyl-CoA + NADPH + H+ (R01977, EC 1.1.1.36). Catalysed by acetoacetyl-CoA reductase: Mchl_3778.
(3) (R)-3-Hydroxybutanoyl-CoA <=> Crotonoyl-CoA. (R)-3-Hydroxybutanoyl-CoA <=> Crotonoyl-CoA + H2O (R03027, EC 4.2.1.55). Catalysed by 3-hydroxybutyryl-CoA dehydratase: Mchl_3753.
(4) Crotonoyl-CoA <=> (2S)-Ethylmalonyl-CoA. (2S)-Ethylmalonyl-CoA + NADP+ <=> Crotonoyl-CoA + CO2 + NADPH + H+ (R09291, EC 1.3.1.85). Catalysed by crotonyl-CoA carboxylase/reductase: Mchl_0332.
(5) (2S)-Ethylmalonyl-CoA <=> (2R)-Ethylmalonyl-CoA (R09979, EC 5.1.99.1). Catalysed by methylmalonyl-CoA/ethylmalonyl-CoA epimerase: Mchl_1198.
(6) (2R)-Ethylmalonyl-CoA <=> (2S)-Methylsuccinyl-CoA (R09292, EC 5.4.99.63). Catalysed by ethylmalonyl-CoA mutase: Mchl_0334.
(7) (2S)-Methylsuccinyl-CoA <=> 2-Methylfumaryl-CoA. (2S)-Methylsuccinyl-CoA + Electron-transferring flavoprotein <=> 2-Methylfumaryl-CoA + Reduced electron-transferring flavoprotein (R09293, EC 1.3.8.12). Catalysed by (2S)-methylsuccinyl-CoA dehydrogenase: Mchl_2504.
(8) 2-Methylfumaryl-CoA <=> L-erythro-3-Methylmalyl-CoA. L-erythro-3-Methylmalyl-CoA <=> 2-Methylfumaryl-CoA + H2O (R05076, EC 4.2.1.148). Catalysed by 2-methylfumaryl-CoA hydratase: Mchl_4075.
(9) L-erythro-3-Methylmalyl-CoA <=> Propanoyl-CoA + Glyoxylate. Propanoyl-CoA + Glyoxylate <=> L-erythro-3-Methylmalyl-CoA (R00934, EC 4.1.3.24). Catalysed by malyl-CoA/(S)-citramalyl-CoA lyase: Mchl_2138, Mchl_4285.
(10) Glyoxylate <=> L-Malyl-CoA. Reaction R00473 (Mchl_2138, Mchl_4285), as in step 9 of module M00346.
(11) L-Malyl-CoA <=> (S)-Malate. Reaction R10612. No gene is listed for this step.
(12) From the product of step 9: Propanoyl-CoA <=> (S)-Methylmalonyl-CoA. Reaction R01859 (Mchl_3221, Mchl_0326), as in step 1 of module M00741.
(13) (S)-Methylmalonyl-CoA <=> (R)-Methylmalonyl-CoA. Reaction R02765 (Mchl_1198), as in step 2 of module M00741.
(14) (R)-Methylmalonyl-CoA <=> Succinyl-CoA. Reaction R00833 (Mchl_2665, Mchl_5261), as in step 3 of module M00741.

Reductive pentose phosphate cycle (Calvin cycle) (module M00165, partly present)
(1) CO2 + D-Ribulose 1,5-bisphosphate <=> 3-Phospho-D-glycerate. Reaction R00024. No gene is listed for this step.
(2) 3-Phospho-D-glycerate <=> 3-Phospho-D-glyceroyl phosphate. Reaction R01512 (Mchl_2645), as in step 4 of module M00003.
(3) 3-Phospho-D-glyceroyl phosphate <=> D-Glyceraldehyde 3-phosphate. Reaction R01061 (Mchl_2643), as in step 5 of module M00003.
(4) D-Glyceraldehyde 3-phosphate <=> Glycerone phosphate. Reaction R01015 (Mchl_5129), as in step 6 of module M00003.
(5) D-Glyceraldehyde 3-phosphate + Glycerone phosphate <=> D-Fructose 1,6-bisphosphate. Reaction R01068 (Mchl_2646), as in step 7 of module M00003.
(6) D-Fructose 1,6-bisphosphate <=> D-Fructose 6-phosphate. Reaction R00762 (Mchl_0943, Mchl_2242), as in step 8 of module M00003.
(7) D-Fructose 6-phosphate + D-Glyceraldehyde 3-phosphate <=> D-Erythrose 4-phosphate + D-Xylulose 5-phosphate. Reaction R01067 (Mchl_2366, Mchl_2367, Mchl_4964), as in step 8 of module M00004.
(8) D-Erythrose 4-phosphate + Glycerone phosphate <=> Sedoheptulose 1,7-bisphosphate. Sedoheptulose 1,7-bisphosphate <=> Glycerone phosphate + D-Erythrose 4-phosphate (R01829, EC 4.1.2.13). Catalysed by fructose-bisphosphate aldolase, class II: Mchl_2646.
(9) From the product of step 7: D-Erythrose 4-phosphate + D-Fructose 6-phosphate <=> Sedoheptulose 7-phosphate + D-Glyceraldehyde 3-phosphate. Reaction R08575 (Mchl_4965), as in step 7 of module M00004.
(10) From the product of step 8: Sedoheptulose 1,7-bisphosphate <=> Sedoheptulose 7-phosphate. Sedoheptulose 1,7-bisphosphate + H2O <=> Sedoheptulose 7-phosphate + Orthophosphate (R01845, EC 3.1.3.11, 3.1.3.37). Catalysed by fructose-1,6-bisphosphatase II / sedoheptulose-1,7-bisphosphatase: Mchl_2242.
(11) Sedoheptulose 7-phosphate + D-Glyceraldehyde 3-phosphate <=> D-Ribose 5-phosphate + D-Xylulose 5-phosphate. Reaction R01641 (Mchl_2366, Mchl_2367, Mchl_4964), as in step 6 of module M00004.
(12) D-Ribose 5-phosphate <=> D-Ribulose 5-phosphate. Reaction R01056 (Mchl_2573), as in step 5 of module M00004.
(13) From the product of step 11: D-Xylulose 5-phosphate <=> D-Ribulose 5-phosphate. Reaction R01529 (Mchl_0954), as in step 4 of module M00004.
(14) D-Ribulose 5-phosphate <=> D-Ribulose 1,5-bisphosphate. ATP + D-Ribulose 5-phosphate <=> ADP + D-Ribulose 1,5-bisphosphate (R01523, EC 2.7.1.19). Catalysed by phosphoribulokinase: Mchl_0944.

3-Hydroxypropionate bi-cycle (module M00376, partly present)
(1) Acetyl-CoA <=> Malonyl-CoA. Reaction R00742 (Mchl_1225, Mchl_5198, Mchl_4909, Mchl_1224), as in step 1 of module M00082.
(2) Malonyl-CoA <=> 3-Oxopropanoate. Reaction R00740. No gene is listed for this step.
(3) 3-Oxopropanoate <=> 3-Hydroxypropanoate. Reaction R09289. No gene is listed for this step.
(4) 3-Hydroxypropanoate <=> 3-Hydroxypropionyl-CoA. Reaction R09286. No gene is listed for this step.
(5) 3-Hydroxypropionyl-CoA <=> Propenoyl-CoA. 3-Hydroxypropionyl-CoA <=> Propenoyl-CoA + H2O (R03045, EC 4.2.1.17). Catalysed by 3-hydroxyacyl-CoA dehydrogenase / enoyl-CoA hydratase / 3-hydroxybutyryl-CoA epimerase: Mchl_3565.
(6) Propenoyl-CoA <=> Propanoyl-CoA. Propanoyl-CoA + NADP+ <=> Propenoyl-CoA + NADPH + H+ (R00919, EC 1.3.1.-). Catalysed by acrylyl-CoA reductase (NADPH): Mchl_4187.
(7) Propanoyl-CoA <=> (S)-Methylmalonyl-CoA. Reaction R01859 (Mchl_3221, Mchl_0326), as in step 1 of module M00741.
(8) (S)-Methylmalonyl-CoA <=> (R)-Methylmalonyl-CoA. Reaction R02765 (Mchl_1198), as in step 2 of module M00741.
(9) (R)-Methylmalonyl-CoA <=> Succinyl-CoA. Reaction R00833 (Mchl_2665, Mchl_5261), as in step 3 of module M00741.
(10) Succinyl-CoA <=> Succinate. Reaction R00406. No gene is listed for this step.
(11) Succinate <=> Fumarate. Reaction R02164 (Mchl_3894, Mchl_3896, Mchl_3892, Mchl_3893), as in step 8 of module M00009.
(12) Fumarate <=> (S)-Malate. Reaction R01082 (Mchl_1724, Mchl_2891), as in step 9 of module M00009.
(13) (S)-Malate <=> L-Malyl-CoA. Reaction R00406. No gene is listed for this step.
(14) L-Malyl-CoA <=> Acetyl-CoA + Glyoxylate. Reaction R00473 (Mchl_2138, Mchl_4285), as in step 9 of module M00346.
(15) From the product of step 6: Propanoyl-CoA <=> L-erythro-3-Methylmalyl-CoA. Reaction R00934 (Mchl_2138, Mchl_4285), as in step 9 of module M00373.
(16) L-erythro-3-Methylmalyl-CoA <=> 2-Methylfumaryl-CoA. Reaction R05076 (Mchl_4075), as in step 8 of module M00373.
(17) 2-Methylfumaryl-CoA <=> 3-Methylfumaryl-CoA. Reaction R09283. No gene is listed for this step.
(18) 3-Methylfumaryl-CoA <=> (3S)-Citramalyl-CoA. Reaction R09282. No gene is listed for this step.
(19) (3S)-Citramalyl-CoA <=> Acetyl-CoA + Pyruvate (R00237, EC 4.1.3.25). Catalysed by malyl-CoA/(S)-citramalyl-CoA lyase: Mchl_2138, Mchl_4285.

Cobalamin biosynthesis, anaerobic, uroporphyrinogen III => sirohydrochlorin => cobyrinate a,c-diamide (module M00924, partly present)
(1) Uroporphyrinogen III <=> Precorrin 2. Reaction R03194 (Mchl_3547, Mchl_5731), as in step 1 of module M00925.
(2) Precorrin 2 <=> Sirohydrochlorin. Precorrin 2 + NAD+ <=> Sirohydrochlorin + NADH + H+ (R03947, EC 1.3.1.76). Catalysed by uroporphyrin-III C-methyltransferase / precorrin-2 dehydrogenase / sirohydrochlorin ferrochelatase: Mchl_3547.
(3) Sirohydrochlorin <=> Cobalt-sirohydrochlorin. Reaction R05807. No gene is listed for this step.
(4) Cobalt-sirohydrochlorin <=> Cobalt-factor III. Cobalt-sirohydrochlorin + S-Adenosyl-L-methionine <=> Cobalt-factor III + S-Adenosyl-L-homocysteine (R05808, EC 2.1.1.151). Catalysed by precorrin-2/cobalt-factor-2 C20-methyltransferase: Mchl_1711, Mchl_5690.
(5) Cobalt-factor III <=> Cobalt-precorrin 4. S-Adenosyl-L-methionine + Cobalt-factor III + Reduced acceptor <=> S-Adenosyl-L-homocysteine + Cobalt-precorrin 4 + Acceptor (R11580, EC 2.1.1.272). Catalysed by precorrin-3B C17-methyltransferase / cobalt-factor III methyltransferase: Mchl_1710, Mchl_5689.
(6) Cobalt-precorrin 4 <=> Cobalt-precorrin 5A. Cobalt-precorrin 4 + S-Adenosyl-L-methionine <=> Cobalt-precorrin 5A + S-Adenosyl-L-homocysteine (R05810, EC 2.1.1.271). Catalysed by precorrin-4/cobalt-precorrin-4 C11-methyltransferase: Mchl_1166, Mchl_5685.
(7) Cobalt-precorrin 5A <=> Cobalt-precorrin 5B. Cobalt-precorrin 5A + H2O <=> Cobalt-precorrin 5B + Acetaldehyde (R07772, EC 3.7.1.12). Catalysed by cobalt-precorrin 5A hydrolase: Mchl_1162, Mchl_5686.
(8) Cobalt-precorrin 5B <=> Cobalt-precorrin 6. Cobalt-precorrin 5B + S-Adenosyl-L-methionine <=> Cobalt-precorrin 6 + S-Adenosyl-L-homocysteine (R07773, EC 2.1.1.195). Catalysed by cobalt-precorrin-5B (C1)-methyltransferase: Mchl_5729.
(9) Cobalt-precorrin 6 <=> Cobalt-dihydro-precorrin 6. Cobalt-precorrin 6 + NADH + H+ <=> Cobalt-dihydro-precorrin 6 + NAD+ (R05812, EC 1.3.1.106). Catalysed by precorrin-6A/cobalt-precorrin-6A reductase: Mchl_5189, Mchl_5688.
(10) Cobalt-dihydro-precorrin 6 <=> Cobalt-precorrin 7. Cobalt-dihydro-precorrin 6 + S-Adenosyl-L-methionine <=> Cobalt-precorrin 7 + S-Adenosyl-L-homocysteine + CO2 (R07774, EC 2.1.1.196). Catalysed by precorrin-6B C5,15-methyltransferase / cobalt-precorrin-6B C5,C15-methyltransferase: Mchl_1161, Mchl_5687.
(11) Cobalt-precorrin 7 <=> Cobalt-precorrin 8. Cobalt-precorrin 7 + S-Adenosyl-L-methionine <=> Cobalt-precorrin 8 + S-Adenosyl-L-homocysteine (R07775, EC 2.1.1.289). Catalysed by precorrin-6B C5,15-methyltransferase / cobalt-precorrin-6B C5,C15-methyltransferase: Mchl_1161, Mchl_5687.
(12) Cobalt-precorrin 8 <=> Cobyrinate (R05814, EC 5.4.99.60). Catalysed by precorrin-8X/cobalt-precorrin-8 methylmutase: Mchl_1712, Mchl_5691.
(13) Cobyrinate <=> Cob(II)yrinate a,c diamide. Cobyrinate + 2 L-Glutamine + 2 ATP + 2 H2O <=> Cob(II)yrinate a,c diamide + 2 L-Glutamate + 2 ADP + 2 Orthophosphate (R05815, EC 6.3.5.11). Catalysed by cobyrinic acid a,c-diamide synthase: Mchl_1167.

Tetrahydrofolate biosynthesis, GTP => THF (module M00126, partly present)
(1) GTP <=> Formamidopyrimidine nucleoside triphosphate. Reaction R00428 (Mchl_2540), as in step 1 of module M00988.
(2) Formamidopyrimidine nucleoside triphosphate <=> 2,5-Diaminopyrimidine nucleoside triphosphate. Reaction R05046 (Mchl_2540), as in step 2 of module M00988.
(3) 2,5-Diaminopyrimidine nucleoside triphosphate <=> 2,5-Diamino-6-(5'-triphosphoryl-3',4'-trihydroxy-2'-oxopentyl)-amino-4-oxopyrimidine. Reaction R05048 (Mchl_2540), as in step 3 of module M00988.
(4) 2,5-Diamino-6-(5'-triphosphoryl-3',4'-trihydroxy-2'-oxopentyl)-amino-4-oxopyrimidine <=> 7,8-Dihydroneopterin 3'-triphosphate. Reaction R04639 (Mchl_2540), as in step 4 of module M00988.
(5) 7,8-Dihydroneopterin 3'-triphosphate <=> Dihydroneopterin phosphate. Reaction R04638. No gene is listed for this step.
(6) Dihydroneopterin phosphate <=> 7,8-Dihydroneopterin. Reaction R04621. No gene is listed for this step.
(7) 7,8-Dihydroneopterin <=> 6-(Hydroxymethyl)-7,8-dihydropterin. 7,8-Dihydroneopterin <=> Glycolaldehyde + 6-(Hydroxymethyl)-7,8-dihydropterin (R03504, EC 4.1.2.25). Catalysed by 7,8-dihydroneopterin aldolase/epimerase/oxygenase: Mchl_2149.
(8) 6-(Hydroxymethyl)-7,8-dihydropterin <=> 6-Hydroxymethyl-7,8-dihydropterin diphosphate. ATP + 6-(Hydroxymethyl)-7,8-dihydropterin <=> AMP + 6-Hydroxymethyl-7,8-dihydropterin diphosphate (R03503, EC 2.7.6.3). Catalysed by 2-amino-4-hydroxy-6-hydroxymethyldihydropteridine diphosphokinase: Mchl_2148.
(9) From the product of step 7: 6-(Hydroxymethyl)-7,8-dihydropterin <=> Dihydropteroate. 6-(Hydroxymethyl)-7,8-dihydropterin + 4-Aminobenzoate <=> Dihydropteroate + H2O (R03066, EC 2.5.1.15). Catalysed by dihydropteroate synthase: Mchl_2150.
(10) From the product of step 8: 6-Hydroxymethyl-7,8-dihydropterin diphosphate <=> Dihydropteroate. 6-Hydroxymethyl-7,8-dihydropterin diphosphate + 4-Aminobenzoate <=> Diphosphate + Dihydropteroate (R03067, EC 2.5.1.15). Catalysed by dihydropteroate synthase: Mchl_2150.
(11) Dihydropteroate <=> Dihydrofolate. ATP + Dihydropteroate + L-Glutamate <=> ADP + Orthophosphate + Dihydrofolate (R02237, EC 6.3.2.12, 6.3.2.17). Catalysed by dihydrofolate synthase / folylpolyglutamate synthase: Mchl_4908, Mchl_5701.
(12) Dihydrofolate <=> Tetrahydrofolate. Tetrahydrofolate + NAD+ <=> Dihydrofolate + NADH + H+ (R00936, EC 1.5.1.3). Catalysed by dihydrofolate reductase: Mchl_2886. Alternatively: Tetrahydrofolate + NADP+ <=> Dihydrofolate + NADPH + H+ (R00939, EC 1.5.1.3). Catalysed by dihydrofolate reductase: Mchl_2886.

KDO2-lipid A biosynthesis, Raetz pathway, LpxL-LpxM type (module M00060, partly present)
(1) UDP-N-acetyl-alpha-D-glucosamine <=> UDP-3-O-(3-hydroxytetradecanoyl)-N-acetylglucosamine. (3R)-3-Hydroxytetradecanoyl-[acyl-carrier protein] + UDP-N-acetyl-alpha-D-glucosamine <=> Acyl-carrier protein + UDP-3-O-(3-hydroxytetradecanoyl)-N-acetylglucosamine (R04567, EC 2.3.1.129). Catalysed by UDP-N-acetylglucosamine acyltransferase: Mchl_5141.
(2) UDP-3-O-(3-hydroxytetradecanoyl)-N-acetylglucosamine <=> UDP-3-O-(3-hydroxytetradecanoyl)-D-glucosamine. UDP-3-O-(3-hydroxytetradecanoyl)-N-acetylglucosamine + H2O <=> UDP-3-O-(3-hydroxytetradecanoyl)-D-glucosamine + Acetate (R04587, EC 3.5.1.108). Catalysed by UDP-3-O-[3-hydroxymyristoyl] N-acetylglucosamine deacetylase: Mchl_3177.
(3) UDP-3-O-(3-hydroxytetradecanoyl)-D-glucosamine <=> UDP-2,3-bis(3-hydroxytetradecanoyl)glucosamine. UDP-3-O-(3-hydroxytetradecanoyl)-D-glucosamine + (3R)-3-Hydroxytetradecanoyl-[acyl-carrier protein] <=> UDP-2,3-bis(3-hydroxytetradecanoyl)glucosamine + Acyl-carrier protein (R04550, EC 2.3.1.191). Catalysed by UDP-3-O-[3-hydroxymyristoyl] glucosamine N-acyltransferase: Mchl_2354.
(4) UDP-2,3-bis(3-hydroxytetradecanoyl)glucosamine <=> Lipid X. UDP-2,3-bis(3-hydroxytetradecanoyl)glucosamine + H2O <=> UMP + Lipid X (R04549, EC 3.6.1.54). Catalysed by UDP-2,3-diacylglucosamine hydrolase: Mchl_5142.
(5) UDP-2,3-bis(3-hydroxytetradecanoyl)glucosamine + Lipid X <=> Lipid A disaccharide. UDP-2,3-bis(3-hydroxytetradecanoyl)glucosamine + Lipid X <=> UDP + Lipid A disaccharide (R04606, EC 2.4.1.182). Catalysed by lipid-A-disaccharide synthase: Mchl_5143.
(6) Lipid A disaccharide <=> 2,3,2'3'-Tetrakis(3-hydroxytetradecanoyl)-D-glucosaminyl-1,6-beta-D-glucosamine 1,4'-bisphosphate. ATP + Lipid A disaccharide <=> ADP + 2,3,2'3'-Tetrakis(3-hydroxytetradecanoyl)-D-glucosaminyl-1,6-beta-D-glucosamine 1,4'-bisphosphate (R04657, EC 2.7.1.130). Catalysed by tetraacyldisaccharide 4'-kinase: Mchl_3195.
(7) 2,3,2'3'-Tetrakis(3-hydroxytetradecanoyl)-D-glucosaminyl-1,6-beta-D-glucosamine 1,4'-bisphosphate <=> 3-Deoxy-D-manno-octulosonyl-lipid IV(A). 2,3,2'3'-Tetrakis(3-hydroxytetradecanoyl)-D-glucosaminyl-1,6-beta-D-glucosamine 1,4'-bisphosphate + CMP-3-deoxy-D-manno-octulosonate <=> 3-Deoxy-D-manno-octulosonyl-lipid IV(A) + CMP (R04658, EC 2.4.99.12). Catalysed by 3-deoxy-D-manno-octulosonic-acid transferase: Mchl_3196.
(8) 3-Deoxy-D-manno-octulosonyl-lipid IV(A) <=> KDO2-lipid IVA. 3-Deoxy-D-manno-octulosonyl-lipid IV(A) + CMP-3-deoxy-D-manno-octulosonate <=> KDO2-lipid IVA + CMP (R05074, EC 2.4.99.13). Catalysed by 3-deoxy-D-manno-octulosonic-acid transferase: Mchl_3196.
(9) KDO2-lipid IVA <=> Lauroyl-KDO2-lipid IV(A). Dodecanoyl-[acyl-carrier protein] + KDO2-lipid IVA <=> Lauroyl-KDO2-lipid IV(A) + Acyl-carrier protein (R05146, EC 2.3.1.241). Catalysed by Kdo2-lipid IVA lauroyltransferase/acyltransferase: Mchl_3779.
(10) Lauroyl-KDO2-lipid IV(A) <=> KDO2-lipid A. Reaction R05075. No gene is listed for this step.

Cobalamin biosynthesis, cobyrinate a,c-diamide => cobalamin (module M00122, partly present)
(1) Cob(II)yrinate a,c diamide <=> Adenosyl cobyrinate a,c diamide. 2 ATP + 2 Cob(II)yrinate a,c diamide + [Reduced NADPH---hemoprotein reductase] <=> 2 Triphosphate + 2 Adenosyl cobyrinate a,c diamide + [Oxidized NADPH---hemoprotein reductase] (R12184, EC 2.5.1.17). Catalysed by cob(I)alamin adenosyltransferase: Mchl_1821; cob(I)alamin adenosyltransferase: Mchl_1723, Mchl_5722.
(2) Adenosyl cobyrinate a,c diamide <=> Adenosyl cobyrinate hexaamide. Adenosyl cobyrinate a,c diamide + 4 L-Glutamine + 4 ATP + 4 H2O <=> Adenosyl cobyrinate hexaamide + 4 L-Glutamate + 4 Orthophosphate + 4 ADP (R05225, EC 6.3.5.10). Catalysed by adenosylcobyric acid synthase: Mchl_5190, Mchl_5723.
(3) Adenosyl cobyrinate hexaamide <=> Adenosyl cobinamide. ATP + Adenosyl cobyrinate hexaamide + (R)-1-Aminopropan-2-ol <=> ADP + Orthophosphate + Adenosyl cobinamide (R07302, EC 6.3.1.10). Catalysed by cobalamin biosynthesis protein CobC: Mchl_5192, Mchl_5730; adenosylcobinamide-phosphate synthase: Mchl_5191, Mchl_5724.
(4) Adenosyl cobinamide <=> Adenosyl cobinamide phosphate. Adenosyl cobinamide + ATP <=> Adenosyl cobinamide phosphate + ADP (R05221, EC 2.7.1.156). Catalysed by adenosylcobinamide kinase / adenosylcobinamide-phosphate guanylyltransferase: Mchl_1722, Mchl_5721. Alternatively: Adenosyl cobinamide + GTP <=> Adenosyl cobinamide phosphate + GDP (R06558, EC 2.7.1.156). Catalysed by adenosylcobinamide kinase / adenosylcobinamide-phosphate guanylyltransferase: Mchl_1722, Mchl_5721.
* Alternative to steps 3-4: Adenosyl cobyrinate hexaamide <=> Adenosyl cobinamide phosphate. Adenosyl cobyrinate hexaamide + D-1-Aminopropan-2-ol O-phosphate + ATP <=> Adenosyl cobinamide phosphate + ADP + Orthophosphate (R06529, EC 6.3.1.10). Catalysed by cobalamin biosynthesis protein CobC: Mchl_5192, Mchl_5730; adenosylcobinamide-phosphate synthase: Mchl_5191, Mchl_5724.
(5) Adenosyl cobinamide phosphate <=> Adenosine-GDP-cobinamide. Adenosyl cobinamide phosphate + GTP <=> Adenosine-GDP-cobinamide + Diphosphate (R05222, EC 2.7.7.62). Catalysed by adenosylcobinamide kinase / adenosylcobinamide-phosphate guanylyltransferase: Mchl_1722, Mchl_5721.
(6) New starting compound: Dimethylbenzimidazole <=> N1-(5-Phospho-alpha-D-ribosyl)-5,6-dimethylbenzimidazole. Nicotinate D-ribonucleotide + Dimethylbenzimidazole <=> Nicotinate + N1-(5-Phospho-alpha-D-ribosyl)-5,6-dimethylbenzimidazole + H+ (R04148, EC 2.4.2.21). Catalysed by nicotinate-nucleotide--dimethylbenzimidazole phosphoribosyltransferase: Mchl_0872, Mchl_5702.
(7) N1-(5-Phospho-alpha-D-ribosyl)-5,6-dimethylbenzimidazole <=> alpha-Ribazole. Reaction R04594. No gene is listed for this step.
(8) Adenosine-GDP-cobinamide + alpha-Ribazole <=> Cobamide coenzyme. Cobamide coenzyme + GMP <=> Adenosine-GDP-cobinamide + alpha-Ribazole (R05223, EC 2.7.8.26). Catalysed by adenosylcobinamide-GDP ribazoletransferase: Mchl_0871.

Riboflavin biosynthesis, plants and bacteria, GTP => riboflavin/FMN/FAD (module M00125, partly present)
(1) GTP <=> 2,5-Diamino-6-(5-phospho-D-ribosylamino)pyrimidin-4(3H)-one. GTP + 4 H2O <=> Formate + 2,5-Diamino-6-(5-phospho-D-ribosylamino)pyrimidin-4(3H)-one + 2 Orthophosphate (R00425, EC 3.5.4.25). Catalysed by 3,4-dihydroxy 2-butanone 4-phosphate synthase / GTP cyclohydrolase II: Mchl_3217.
(2) 2,5-Diamino-6-(5-phospho-D-ribosylamino)pyrimidin-4(3H)-one <=> 5-Amino-6-(5'-phosphoribosylamino)uracil. 2,5-Diamino-6-(5-phospho-D-ribosylamino)pyrimidin-4(3H)-one + H2O <=> 5-Amino-6-(5'-phosphoribosylamino)uracil + Ammonia (R03459, EC 3.5.4.26). Catalysed by diaminohydroxyphosphoribosylaminopyrimidine deaminase / 5-amino-6-(5-phosphoribosylamino)uracil reductase: Mchl_3492.
(3) 5-Amino-6-(5'-phosphoribosylamino)uracil <=> 5-Amino-6-(5'-phospho-D-ribitylamino)uracil. 5-Amino-6-(5'-phospho-D-ribitylamino)uracil + NADP+ <=> 5-Amino-6-(5'-phosphoribosylamino)uracil + NADPH + H+ (R03458, EC 1.1.1.193). Catalysed by diaminohydroxyphosphoribosylaminopyrimidine deaminase / 5-amino-6-(5-phosphoribosylamino)uracil reductase: Mchl_3492.
(4) 5-Amino-6-(5'-phospho-D-ribitylamino)uracil <=> 5-Amino-6-(1-D-ribitylamino)uracil. Reaction R07280. No gene is listed for this step.
(5) New starting compound: D-Ribulose 5-phosphate <=> L-3,4-Dihydroxybutan-2-one 4-phosphate. D-Ribulose 5-phosphate <=> L-3,4-Dihydroxybutan-2-one 4-phosphate + Formate (R07281, EC 4.1.99.12). Catalysed by 3,4-dihydroxy 2-butanone 4-phosphate synthase / GTP cyclohydrolase II: Mchl_3217.
(6) 5-Amino-6-(1-D-ribitylamino)uracil + L-3,4-Dihydroxybutan-2-one 4-phosphate <=> 6,7-Dimethyl-8-(D-ribityl)lumazine. 5-Amino-6-(1-D-ribitylamino)uracil + L-3,4-Dihydroxybutan-2-one 4-phosphate <=> 6,7-Dimethyl-8-(D-ribityl)lumazine + 2 H2O + Orthophosphate (R04457, EC 2.5.1.78). Catalysed by 6,7-dimethyl-8-ribityllumazine synthase: Mchl_3486.
(7) 6,7-Dimethyl-8-(D-ribityl)lumazine <=> Riboflavin. 2 6,7-Dimethyl-8-(D-ribityl)lumazine <=> Riboflavin + 5-Amino-6-(1-D-ribitylamino)uracil (R00066, EC 2.5.1.9). Catalysed by riboflavin synthase: Mchl_3491.
(8) Riboflavin <=> FMN. ATP + Riboflavin <=> ADP + FMN (R00549, EC 2.7.1.26). Catalysed by riboflavin kinase / FMN adenylyltransferase: Mchl_0453.
(9) FMN <=> FAD. ATP + FMN <=> Diphosphate + FAD (R00161, EC 2.7.7.2). Catalysed by riboflavin kinase / FMN adenylyltransferase: Mchl_0453.

Deoxyribonucleotide biosynthesis, ADP/GDP/CDP/UDP => dATP/dGTP/dCTP/dUTP (module M00053, partly present)
(1) ADP <=> dADP. dADP + Thioredoxin disulfide + H2O <=> Thioredoxin + ADP (R02017, EC 1.17.4.1). Catalysed by ribonucleoside-diphosphate reductase alpha chain: Mchl_1231.
(2) dADP <=> dATP. ATP + dADP <=> ADP + dATP (R01137, EC 2.7.4.6). Catalysed by nucleoside-diphosphate kinase: Mchl_2288.
(3) New starting compound: GDP <=> dGDP. dGDP + Thioredoxin disulfide + H2O <=> GDP + Thioredoxin (R02019, EC 1.17.4.1). Catalysed by ribonucleoside-diphosphate reductase alpha chain: Mchl_1231.
(4) dGDP <=> dGTP. ATP + dGDP <=> ADP + dGTP (R01857, EC 2.7.4.6). Catalysed by nucleoside-diphosphate kinase: Mchl_2288.
(5) New starting compound: CDP <=> dCDP. dCDP + Thioredoxin disulfide + H2O <=> Thioredoxin + CDP (R02024, EC 1.17.4.1). Catalysed by ribonucleoside-diphosphate reductase alpha chain: Mchl_1231.
(6) dCDP <=> dCTP. ATP + dCDP <=> ADP + dCTP (R02326, EC 2.7.4.6). Catalysed by nucleoside-diphosphate kinase: Mchl_2288.
(7) New starting compound: UDP <=> dUDP. dUDP + Thioredoxin disulfide + H2O <=> Thioredoxin + UDP (R02018, EC 1.17.4.1). Catalysed by ribonucleoside-diphosphate reductase alpha chain: Mchl_1231.
(8) dUDP <=> dUTP. ATP + dUDP <=> ADP + dUTP (R02331, EC 2.7.4.6). Catalysed by nucleoside-diphosphate kinase: Mchl_2288.

Heme biosynthesis, plants and bacteria, glutamate => heme (module M00121, partly present)
(1) L-Glutamate <=> L-Glutamyl-tRNA(Glu). tRNA(Glu) + L-Glutamate + ATP <=> L-Glutamyl-tRNA(Glu) + Diphosphate + AMP (R05578, EC 6.1.1.17). Catalysed by glutamyl-tRNA synthetase: Mchl_5146, Mchl_5220.
(2) L-Glutamyl-tRNA(Glu) <=> (S)-4-Amino-5-oxopentanoate. Reaction R04109. No gene is listed for this step.
(3) (S)-4-Amino-5-oxopentanoate <=> 5-Aminolevulinate. Reaction R02272. No gene is listed for this step.
(4) 5-Aminolevulinate <=> Porphobilinogen. 2 5-Aminolevulinate <=> Porphobilinogen + 2 H2O (R00036, EC 4.2.1.24). Catalysed by porphobilinogen synthase: Mchl_4608.
(5) Porphobilinogen <=> Hydroxymethylbilane. 4 Porphobilinogen + H2O <=> Hydroxymethylbilane + 4 Ammonia (R00084, EC 2.5.1.61). Catalysed by hydroxymethylbilane synthase: Mchl_5316.
(6) Hydroxymethylbilane <=> Uroporphyrinogen III. Hydroxymethylbilane <=> Uroporphyrinogen III + H2O (R03165, EC 4.2.1.75). Catalysed by uroporphyrinogen-III synthase: Mchl_0747.
(7) Uroporphyrinogen III <=> Coproporphyrinogen III. Uroporphyrinogen III <=> Coproporphyrinogen III + 4 CO2 (R03197, EC 4.1.1.37). Catalysed by uroporphyrinogen decarboxylase: Mchl_1772.
(8) Coproporphyrinogen III <=> Protoporphyrinogen IX. Coproporphyrinogen III + Oxygen <=> Protoporphyrinogen IX + 2 CO2 + 2 H2O (R03220, EC 1.3.3.3). Catalysed by coproporphyrinogen III oxidase: Mchl_0684.
(9) Protoporphyrinogen IX <=> Protoporphyrin. Protoporphyrinogen IX + 3 Acceptor <=> Protoporphyrin + 3 Reduced acceptor (R12605, EC 1.3.99.-). Catalysed by protoporphyrinogen IX oxidase: Mchl_1774.
(10) Protoporphyrin <=> Heme. Protoporphyrin + Fe2+ <=> Heme + 2 H+ (R00310, EC 4.98.1.1). Catalysed by protoporphyrin/coproporphyrin ferrochelatase: Mchl_1748.

C5 isoprenoid biosynthesis, non-mevalonate pathway (module M00096, partly present)
(1) D-Glyceraldehyde 3-phosphate + Pyruvate <=> 1-Deoxy-D-xylulose 5-phosphate. Pyruvate + D-Glyceraldehyde 3-phosphate <=> 1-Deoxy-D-xylulose 5-phosphate + CO2 (R05636, EC 2.2.1.7). Catalysed by 1-deoxy-D-xylulose-5-phosphate synthase: Mchl_2215, Mchl_4678.
(2) 1-Deoxy-D-xylulose 5-phosphate <=> 2-C-Methyl-D-erythritol 4-phosphate. 2-C-Methyl-D-erythritol 4-phosphate + NADP+ <=> 1-Deoxy-D-xylulose 5-phosphate + NADPH + H+ (R05688, EC 1.1.1.267). Catalysed by 1-deoxy-D-xylulose-5-phosphate reductoisomerase: Mchl_2357.
(3) 2-C-Methyl-D-erythritol 4-phosphate <=> 4-(Cytidine 5'-diphospho)-2-C-methyl-D-erythritol. 2-C-Methyl-D-erythritol 4-phosphate + CTP <=> 4-(Cytidine 5'-diphospho)-2-C-methyl-D-erythritol + Diphosphate (R05633, EC 2.7.7.60). Catalysed by 2-C-methyl-D-erythritol 4-phosphate cytidylyltransferase / 2-C-methyl-D-erythritol 2,4-cyclodiphosphate synthase: Mchl_3044.
(4) 4-(Cytidine 5'-diphospho)-2-C-methyl-D-erythritol <=> 2-Phospho-4-(cytidine 5'-diphospho)-2-C-methyl-D-erythritol. 4-(Cytidine 5'-diphospho)-2-C-methyl-D-erythritol + ATP <=> 2-Phospho-4-(cytidine 5'-diphospho)-2-C-methyl-D-erythritol + ADP (R05634, EC 2.7.1.148). Catalysed by 4-diphosphocytidyl-2-C-methyl-D-erythritol kinase: Mchl_3428.
(5) 2-Phospho-4-(cytidine 5'-diphospho)-2-C-methyl-D-erythritol <=> 2-C-Methyl-D-erythritol 2,4-cyclodiphosphate. 2-Phospho-4-(cytidine 5'-diphospho)-2-C-methyl-D-erythritol <=> 2-C-Methyl-D-erythritol 2,4-cyclodiphosphate + CMP (R05637, EC 4.6.1.12). Catalysed by 2-C-methyl-D-erythritol 2,4-cyclodiphosphate synthase: Mchl_5457; 2-C-methyl-D-erythritol 4-phosphate cytidylyltransferase / 2-C-methyl-D-erythritol 2,4-cyclodiphosphate synthase: Mchl_3044.
(6) 2-C-Methyl-D-erythritol 2,4-cyclodiphosphate <=> 1-Hydroxy-2-methyl-2-butenyl 4-diphosphate. 2-C-Methyl-D-erythritol 2,4-cyclodiphosphate + 2 Reduced ferredoxin <=> 1-Hydroxy-2-methyl-2-butenyl 4-diphosphate + H2O + 2 Oxidized ferredoxin (R08689, EC 1.17.7.1). Catalysed by (E)-4-hydroxy-3-methylbut-2-enyl-diphosphate synthase: Mchl_1878. Alternatively: 1-Hydroxy-2-methyl-2-butenyl 4-diphosphate + H2O + Oxidized flavodoxin <=> 2-C-Methyl-D-erythritol 2,4-cyclodiphosphate + Reduced flavodoxin (R10859, EC 1.17.7.3). Catalysed by (E)-4-hydroxy-3-methylbut-2-enyl-diphosphate synthase: Mchl_1878.
(7) 1-Hydroxy-2-methyl-2-butenyl 4-diphosphate <=> Isopentenyl diphosphate. 1-Hydroxy-2-methyl-2-butenyl 4-diphosphate + 2 Reduced ferredoxin + 2 H+ <=> Isopentenyl diphosphate + 2 Oxidized ferredoxin + H2O (R05884, EC 1.17.7.4). Catalysed by 4-hydroxy-3-methylbut-2-en-1-yl diphosphate reductase: Mchl_2816.
(8) Isopentenyl diphosphate <=> Dimethylallyl diphosphate. Reaction R01123. No gene is listed for this step.

Photorespiration (module M00532, partly present)
(1) D-Ribulose 1,5-bisphosphate <=> 2-Phosphoglycolate + 3-Phospho-D-glycerate. Reaction R03140. No gene is listed for this step.
(2) 2-Phosphoglycolate <=> Glycolate. 2-Phosphoglycolate + H2O <=> Glycolate + Orthophosphate (R01334, EC 3.1.3.18). Catalysed by phosphoglycolate phosphatase: Mchl_0323, Mchl_2324, Mchl_2571.
(3) Glycolate + Oxygen <=> Glyoxylate + Hydrogen peroxide (R00475, EC 1.1.3.15). Catalysed by glycolate dehydrogenase FAD-linked subunit: Mchl_0884; glycolate dehydrogenase FAD-binding subunit: Mchl_5254; glycolate dehydrogenase iron-sulfur subunit: Mchl_3475.
